Metabolic pathways - Saccharolobus solfataricus 98/2 (part 2 of 5)
KEGG pathway sol01100
Organism: Saccharolobus solfataricus 98/2 (Prokaryotes > Archaea > Thermoproteota > Saccharolobus)
Derived from the reference map by orthology, which does not show that the pathway is active here.

UDP-GalNAc biosynthesis, Fru-6P => UDP-GalNAc (module M01002, complete in this genome)
4. alpha-D-Galactosamine 1-phosphate <=> N-Acetyl-alpha-D-galactosamine 1-phosphate. Acetyl-CoA + alpha-D-Galactosamine 1-phosphate <=> CoA + N-Acetyl-alpha-D-galactosamine 1-phosphate (R12242, EC 2.3.1.276). Catalysed by UDP-N-acetylglucosamine diphosphorylase / glucose-1-phosphate thymidylyltransferase / UDP-N-acetylgalactosamine diphosphorylase / glucosamine-1-phosphate N-acetyltransferase / galactosamine-1-phosphate N-acetyltransferase: Ssol_1801.
5. N-Acetyl-alpha-D-galactosamine 1-phosphate <=> UDP-N-acetyl-D-galactosamine. UTP + N-Acetyl-alpha-D-galactosamine 1-phosphate <=> Diphosphate + UDP-N-acetyl-D-galactosamine (R10183, EC 2.7.7.83). Catalysed by UDP-N-acetylglucosamine diphosphorylase / glucose-1-phosphate thymidylyltransferase / UDP-N-acetylgalactosamine diphosphorylase / glucosamine-1-phosphate N-acetyltransferase / galactosamine-1-phosphate N-acetyltransferase: Ssol_1801.

Adenine ribonucleotide biosynthesis, IMP => ADP,ATP (module M00049, complete in this genome)
1. IMP <=> N6-(1,2-Dicarboxyethyl)-AMP. GTP + IMP + L-Aspartate <=> GDP + Orthophosphate + N6-(1,2-Dicarboxyethyl)-AMP (R01135, EC 6.3.4.4). Catalysed by adenylosuccinate synthase: Ssol_1220.
2. N6-(1,2-Dicarboxyethyl)-AMP <=> AMP. N6-(1,2-Dicarboxyethyl)-AMP <=> Fumarate + AMP (R01083, EC 4.3.2.2). Catalysed by adenylosuccinate lyase: Ssol_1217.
3. AMP <=> ADP. ATP + AMP <=> 2 ADP (R00127, EC 2.7.4.3). Catalysed by adenylate kinase: Ssol_1754; adenylate kinase: Ssol_1439.
4. ADP <=> ATP. ATP + NDP <=> ADP + Nucleoside triphosphate (R00331, EC 2.7.4.6). Catalysed by nucleoside-diphosphate kinase: Ssol_1207.

Glycine cleavage system (module M00621, complete in this genome)
1. Glycine + Lipoylprotein <=> [Protein]-S8-aminomethyldihydrolipoyllysine + CO2 (R03425, EC 1.4.4.2). Catalysed by glycine cleavage system P protein (glycine dehydrogenase) subunit 1: Ssol_1899; glycine cleavage system P protein (glycine dehydrogenase) subunit 2: Ssol_1898.
2. [Protein]-S8-aminomethyldihydrolipoyllysine + Tetrahydrofolate <=> Dihydrolipoylprotein + 5,10-Methylenetetrahydrofolate + Ammonia (R04125, EC 2.1.2.10). Catalysed by glycine cleavage system T protein (aminomethyltransferase): Ssol_1900.
3. Dihydrolipoylprotein <=> Lipoylprotein. Dihydrolipoylprotein + NAD+ <=> Lipoylprotein + NADH + H+ (R03815, EC 1.8.1.4). Catalysed by dihydrolipoyl dehydrogenase: Ssol_0370, Ssol_2095, Ssol_2362, Ssol_2394.
4. From the substrate of step 2: Glycine + Tetrahydrofolate <=> Ammonia + 5,10-Methylenetetrahydrofolate. Glycine + Tetrahydrofolate + NAD+ <=> 5,10-Methylenetetrahydrofolate + Ammonia + CO2 + NADH + H+ (R01221, EC 1.4.1.27). Catalysed by glycine cleavage system P protein (glycine dehydrogenase) subunit 1: Ssol_1899; glycine cleavage system P protein (glycine dehydrogenase) subunit 2: Ssol_1898; dihydrolipoyl dehydrogenase: Ssol_0370, Ssol_2095, Ssol_2362, Ssol_2394; glycine cleavage system T protein (aminomethyltransferase): Ssol_1900; glycine cleavage system H protein: Ssol_1901, Ssol_2035, Ssol_2078.

Leucine biosynthesis, 2-oxoisovalerate => 2-oxoisocaproate (module M00432, complete in this genome)
1. 3-Methyl-2-oxobutanoic acid + Acetyl-CoA <=> alpha-Isopropylmalate. alpha-Isopropylmalate + CoA <=> Acetyl-CoA + 3-Methyl-2-oxobutanoic acid + H2O (R01213, EC 2.3.3.13). Catalysed by 2-isopropylmalate synthase: Ssol_0214, Ssol_1102, Ssol_1957.
2. alpha-Isopropylmalate => (2R,3S)-3-Isopropylmalate. alpha-Isopropylmalate <=> 2-Isopropylmaleate + H2O (R03968, EC 4.2.1.33). Catalysed by 3-isopropylmalate/(R)-2-methylmalate dehydratase large subunit: Ssol_0275; 3-isopropylmalate/(R)-2-methylmalate dehydratase small subunit: Ssol_0274. Then: (2R,3S)-3-Isopropylmalate <=> 2-Isopropylmaleate + H2O (R04001, EC 4.2.1.33). Catalysed by 3-isopropylmalate/(R)-2-methylmalate dehydratase large subunit: Ssol_0275; 3-isopropylmalate/(R)-2-methylmalate dehydratase small subunit: Ssol_0274.
3. (2R,3S)-3-Isopropylmalate <=> 4-Methyl-2-oxopentanoate. (2R,3S)-3-Isopropylmalate + NAD+ <=> (2S)-2-Isopropyl-3-oxosuccinate + NADH + H+ (R04426, EC 1.1.1.85). Catalysed by 3-isopropylmalate dehydrogenase: Ssol_1781. Then: 4-Methyl-2-oxopentanoate + CO2 <=> (2S)-2-Isopropyl-3-oxosuccinate (R01652). Non-enzymatic.

dTDP-L-Rha biosynthesis, Glc-1P => dTDP-L-Rha (module M00793, complete in this genome)
1. D-Glucose 1-phosphate <=> dTDP-glucose. dTTP + D-Glucose 1-phosphate <=> Diphosphate + dTDP-glucose (R02328, EC 2.7.7.24). Catalysed by glucose-1-phosphate thymidylyltransferase: Ssol_1356, Ssol_2508; UDP-N-acetylglucosamine diphosphorylase / glucose-1-phosphate thymidylyltransferase / UDP-N-acetylgalactosamine diphosphorylase / glucosamine-1-phosphate N-acetyltransferase / galactosamine-1-phosphate N-acetyltransferase: Ssol_1801.
2. dTDP-glucose <=> dTDP-4-oxo-6-deoxy-D-glucose. dTDP-glucose <=> dTDP-4-oxo-6-deoxy-D-glucose + H2O (R06513, EC 4.2.1.46). Catalysed by dTDP-glucose 4,6-dehydratase: Ssol_2509, Ssol_2546.
3. dTDP-4-oxo-6-deoxy-D-glucose <=> dTDP-4-dehydro-beta-L-rhamnose (R06514, EC 5.1.3.13). Catalysed by dTDP-4-dehydrorhamnose 3,5-epimerase: Ssol_2506, Ssol_2730.
4. dTDP-4-dehydro-beta-L-rhamnose <=> dTDP-L-rhamnose. dTDP-L-rhamnose + NADP+ <=> dTDP-4-dehydro-beta-L-rhamnose + NADPH + H+ (R02777, EC 1.1.1.133). Catalysed by dTDP-4-dehydrorhamnose reductase: Ssol_2507, Ssol_2888.

UDP-GlcNAc biosynthesis, prokaryotes, Fru-6P => UDP-GlcNAc (module M00909, complete in this genome)
1. D-Fructose 6-phosphate <=> D-Glucosamine 6-phosphate. Reaction R00768 (Ssol_1357, Ssol_2223), as in step 1 of module M01002.
2. D-Glucosamine 6-phosphate <=> alpha-D-Glucosamine 1-phosphate. alpha-D-Glucosamine 1-phosphate <=> D-Glucosamine 6-phosphate (R02060, EC 5.4.2.10). Catalysed by phosphogalactosamine/phosphoglucosamine mutase: Ssol_1188.
3. alpha-D-Glucosamine 1-phosphate <=> N-Acetyl-alpha-D-glucosamine 1-phosphate. Acetyl-CoA + alpha-D-Glucosamine 1-phosphate <=> CoA + N-Acetyl-alpha-D-glucosamine 1-phosphate (R05332, EC 2.3.1.157). Catalysed by UDP-N-acetylglucosamine diphosphorylase / glucose-1-phosphate thymidylyltransferase / UDP-N-acetylgalactosamine diphosphorylase / glucosamine-1-phosphate N-acetyltransferase / galactosamine-1-phosphate N-acetyltransferase: Ssol_1801.
4. N-Acetyl-alpha-D-glucosamine 1-phosphate <=> UDP-N-acetyl-alpha-D-glucosamine. UTP + N-Acetyl-alpha-D-glucosamine 1-phosphate <=> Diphosphate + UDP-N-acetyl-alpha-D-glucosamine (R00416, EC 2.7.7.23). Catalysed by UDP-N-acetylglucosamine diphosphorylase / glucose-1-phosphate thymidylyltransferase / UDP-N-acetylgalactosamine diphosphorylase / glucosamine-1-phosphate N-acetyltransferase / galactosamine-1-phosphate N-acetyltransferase: Ssol_1801.

C10-C20 isoprenoid biosynthesis, bacteria (module M00364, complete in this genome)
1. Dimethylallyl diphosphate + Isopentenyl diphosphate <=> Geranyl diphosphate. Dimethylallyl diphosphate + Isopentenyl diphosphate <=> Diphosphate + Geranyl diphosphate (R01658, EC 2.5.1.1). Catalysed by geranylgeranyl diphosphate synthase, type I: Ssol_1042.
2. Geranyl diphosphate + Isopentenyl diphosphate <=> trans,trans-Farnesyl diphosphate. Geranyl diphosphate + Isopentenyl diphosphate <=> Diphosphate + trans,trans-Farnesyl diphosphate (R02003, EC 2.5.1.10). Catalysed by geranylgeranyl diphosphate synthase, type I: Ssol_1042.
3. trans,trans-Farnesyl diphosphate + Isopentenyl diphosphate <=> Geranylgeranyl diphosphate. trans,trans-Farnesyl diphosphate + Isopentenyl diphosphate <=> Diphosphate + Geranylgeranyl diphosphate (R02061, EC 2.5.1.29). Catalysed by geranylgeranyl diphosphate synthase, type I: Ssol_1042.

Pentose phosphate pathway, archaea, fructose-6P => ribose-5P (module M00580, complete in this genome)
1. D-Fructose 6-phosphate <=> D-arabino-Hex-3-ulose 6-phosphate. D-arabino-Hex-3-ulose 6-phosphate <=> D-Fructose 6-phosphate (R05339, EC 5.3.1.27). Catalysed by 6-phospho-3-hexuloisomerase: Ssol_1130.
2. D-arabino-Hex-3-ulose 6-phosphate <=> D-Ribulose 5-phosphate. D-Ribulose 5-phosphate + Formaldehyde <=> D-arabino-Hex-3-ulose 6-phosphate (R05338, EC 4.1.2.43). Catalysed by 3-hexulose-6-phosphate synthase: Ssol_1184.
3. D-Ribulose 5-phosphate <=> D-Ribose 5-phosphate. D-Ribose 5-phosphate <=> D-Ribulose 5-phosphate (R01056, EC 5.3.1.6). Catalysed by ribose 5-phosphate isomerase A: Ssol_1958.

Pyruvate oxidation, pyruvate => acetyl-CoA (module M00307, complete in this genome)
1. Pyruvate + Thiamin diphosphate => 2-(alpha-Hydroxyethyl)thiamine diphosphate. Pyruvate + Thiamin diphosphate <=> 2-(alpha-Hydroxyethyl)thiamine diphosphate + CO2 (R00014, EC 2.2.1.6). Catalysed by acetolactate synthase I/II/III large subunit: Ssol_0947, Ssol_1643.
2. 2-(alpha-Hydroxyethyl)thiamine diphosphate + Enzyme N6-(lipoyl)lysine => [Dihydrolipoyllysine-residue acetyltransferase] S-acetyldihydrolipoyllysine + Thiamin diphosphate. Reaction R03270. No gene is listed for this step.
3. [Dihydrolipoyllysine-residue acetyltransferase] S-acetyldihydrolipoyllysine => Acetyl-CoA + Enzyme N6-(dihydrolipoyl)lysine. Acetyl-CoA + Enzyme N6-(dihydrolipoyl)lysine <=> CoA + [Dihydrolipoyllysine-residue acetyltransferase] S-acetyldihydrolipoyllysine (R02569, EC 2.3.1.12). Catalysed by pyruvate dehydrogenase E2 component (dihydrolipoyllysine-residue acetyltransferase): Ssol_2366.
  Alternative to steps 1-3: Pyruvate <=> Acetyl-CoA. Pyruvate + CoA + NAD+ <=> Acetyl-CoA + CO2 + NADH + H+ (R00209, EC 1.2.1.104). Catalysed by dihydrolipoyl dehydrogenase: Ssol_0370, Ssol_2095, Ssol_2362, Ssol_2394; pyruvate dehydrogenase E2 component (dihydrolipoyllysine-residue acetyltransferase): Ssol_2366. Alternatively: 2 Reduced ferredoxin + Acetyl-CoA + CO2 + 2 H+ <=> 2 Oxidized ferredoxin + Pyruvate + CoA (R01196, EC 1.2.7.1, 1.2.7.11). Catalysed by pyruvate ferredoxin oxidoreductase alpha subunit: Ssol_0569, Ssol_2858; pyruvate ferredoxin oxidoreductase beta subunit: Ssol_0568, Ssol_2170, Ssol_2859; pyruvate ferredoxin oxidoreductase delta subunit: Ssol_0570, Ssol_2172, Ssol_2857; pyruvate ferredoxin oxidoreductase gamma subunit: Ssol_0571, Ssol_2173; 2-oxoglutarate/2-oxoacid ferredoxin oxidoreductase subunit alpha: Ssol_0633; 2-oxoglutarate/2-oxoacid ferredoxin oxidoreductase subunit beta: Ssol_0634.
4. Enzyme N6-(dihydrolipoyl)lysine <=> Enzyme N6-(lipoyl)lysine. Reaction R07618 (Ssol_0370, Ssol_2095, Ssol_2362, Ssol_2394), as in step 6 of module M00009.

Arginine biosynthesis, ornithine => arginine (module M00844, complete in this genome)
1. Carbamoyl phosphate + L-Ornithine <=> L-Citrulline. Carbamoyl phosphate + L-Ornithine <=> Orthophosphate + L-Citrulline (R01398, EC 2.1.3.3). Catalysed by ornithine carbamoyltransferase: Ssol_1858.
2. L-Citrulline + L-Aspartate <=> N-(L-Arginino)succinate. ATP + L-Citrulline + L-Aspartate <=> AMP + Diphosphate + N-(L-Arginino)succinate (R01954, EC 6.3.4.5). Catalysed by argininosuccinate synthase: Ssol_1700.
3. N-(L-Arginino)succinate <=> L-Arginine + Fumarate. N-(L-Arginino)succinate <=> Fumarate + L-Arginine (R01086, EC 4.3.2.1). Catalysed by argininosuccinate lyase: Ssol_1701.

GDP-Man biosynthesis, Fru-6P => GDP-Man (module M01000, complete in this genome)
1. D-Fructose 6-phosphate <=> D-Mannose 6-phosphate. D-Mannose 6-phosphate <=> D-Fructose 6-phosphate (R00772, EC 5.3.1.8). Catalysed by glucose/mannose-6-phosphate isomerase: Ssol_0098.
2. D-Mannose 6-phosphate <=> D-Mannose 1-phosphate (R01818, EC 5.4.2.8). Catalysed by phosphomannomutase / phosphoglucomutase: Ssol_1188.
3. D-Mannose 1-phosphate <=> GDP-mannose. GTP + D-Mannose 1-phosphate <=> Diphosphate + GDP-mannose (R00885, EC 2.7.7.13). Catalysed by mannose-1-phosphate guanylyltransferase: Ssol_1293.

beta-Oxidation (module M00087, partly present)
1. Palmitoyl-CoA <=> trans-Hexadec-2-enoyl-CoA. Palmitoyl-CoA + FAD <=> trans-Hexadec-2-enoyl-CoA + FADH2 (R01279, EC 1.3.8.7). Catalysed by acyl-CoA dehydrogenase: Ssol_0883.
2. trans-Hexadec-2-enoyl-CoA <=> (S)-3-Hydroxyhexadecanoyl-CoA. (S)-3-Hydroxyhexadecanoyl-CoA <=> trans-Hexadec-2-enoyl-CoA + H2O (R04738, EC 4.2.1.17). Catalysed by enoyl-CoA hydratase: Ssol_0434.
3. (S)-3-Hydroxyhexadecanoyl-CoA <=> 3-Oxopalmitoyl-CoA. Reaction R04737. No gene is listed for this step.
4. 3-Oxopalmitoyl-CoA <=> Tetradecanoyl-CoA + Acetyl-CoA. Tetradecanoyl-CoA + Acetyl-CoA <=> CoA + 3-Oxopalmitoyl-CoA (R03991, EC 2.3.1.16). Catalysed by acetyl-CoA acyltransferase: Ssol_0510, Ssol_1608, Ssol_0306.
5. Tetradecanoyl-CoA <=> trans-Tetradec-2-enoyl-CoA. Tetradecanoyl-CoA + FAD <=> trans-Tetradec-2-enoyl-CoA + FADH2 (R03990, EC 1.3.8.7). Catalysed by acyl-CoA dehydrogenase: Ssol_0883.
6. trans-Tetradec-2-enoyl-CoA <=> (S)-3-Hydroxytetradecanoyl-CoA. (S)-3-Hydroxytetradecanoyl-CoA <=> trans-Tetradec-2-enoyl-CoA + H2O (R04740, EC 4.2.1.17). Catalysed by enoyl-CoA hydratase: Ssol_0434.
7. (S)-3-Hydroxytetradecanoyl-CoA <=> 3-Oxotetradecanoyl-CoA. Reaction R04739. No gene is listed for this step.
8. 3-Oxotetradecanoyl-CoA <=> Lauroyl-CoA + Acetyl-CoA. Lauroyl-CoA + Acetyl-CoA <=> CoA + 3-Oxotetradecanoyl-CoA (R03858, EC 2.3.1.16). Catalysed by acetyl-CoA acyltransferase: Ssol_0510, Ssol_1608, Ssol_0306.
9. Lauroyl-CoA <=> 2-trans-Dodecenoyl-CoA. Lauroyl-CoA + FAD <=> 2-trans-Dodecenoyl-CoA + FADH2 (R03857, EC 1.3.8.7). Catalysed by acyl-CoA dehydrogenase: Ssol_0883.
10. 2-trans-Dodecenoyl-CoA <=> (S)-3-Hydroxydodecanoyl-CoA. (S)-3-Hydroxydodecanoyl-CoA <=> 2-trans-Dodecenoyl-CoA + H2O (R04170, EC 4.2.1.17). Catalysed by enoyl-CoA hydratase: Ssol_0434.
11. (S)-3-Hydroxydodecanoyl-CoA <=> 3-Oxododecanoyl-CoA. Reaction R04741. No gene is listed for this step.
12. 3-Oxododecanoyl-CoA <=> Decanoyl-CoA + Acetyl-CoA. Decanoyl-CoA + Acetyl-CoA <=> CoA + 3-Oxododecanoyl-CoA (R04742, EC 2.3.1.16). Catalysed by acetyl-CoA acyltransferase: Ssol_0510, Ssol_1608, Ssol_0306.
13. Decanoyl-CoA <=> trans-Dec-2-enoyl-CoA. Decanoyl-CoA + FAD <=> trans-Dec-2-enoyl-CoA + FADH2 (R04754, EC 1.3.8.7). Catalysed by acyl-CoA dehydrogenase: Ssol_0883.
14. trans-Dec-2-enoyl-CoA <=> (S)-Hydroxydecanoyl-CoA. (S)-Hydroxydecanoyl-CoA <=> trans-Dec-2-enoyl-CoA + H2O (R04744, EC 4.2.1.17). Catalysed by enoyl-CoA hydratase: Ssol_0434.
15. (S)-Hydroxydecanoyl-CoA <=> 3-Oxodecanoyl-CoA. Reaction R04743. No gene is listed for this step.
16. 3-Oxodecanoyl-CoA <=> Octanoyl-CoA + Acetyl-CoA. Octanoyl-CoA + Acetyl-CoA <=> CoA + 3-Oxodecanoyl-CoA (R03778, EC 2.3.1.16). Catalysed by acetyl-CoA acyltransferase: Ssol_0510, Ssol_1608, Ssol_0306.
17. Octanoyl-CoA <=> trans-Oct-2-enoyl-CoA. Octanoyl-CoA + FAD <=> trans-Oct-2-enoyl-CoA + FADH2 (R03777, EC 1.3.8.7). Catalysed by acyl-CoA dehydrogenase: Ssol_0883.
18. trans-Oct-2-enoyl-CoA <=> (S)-3-Hydroxyoctanoyl-CoA. (S)-3-Hydroxyoctanoyl-CoA <=> trans-Oct-2-enoyl-CoA + H2O (R04746, EC 4.2.1.17). Catalysed by enoyl-CoA hydratase: Ssol_0434.
19. (S)-3-Hydroxyoctanoyl-CoA <=> 3-Oxooctanoyl-CoA. Reaction R04745. No gene is listed for this step.
20. 3-Oxooctanoyl-CoA <=> Hexanoyl-CoA + Acetyl-CoA. Hexanoyl-CoA + Acetyl-CoA <=> CoA + 3-Oxooctanoyl-CoA (R04747, EC 2.3.1.16). Catalysed by acetyl-CoA acyltransferase: Ssol_0510, Ssol_1608, Ssol_0306.
21. Hexanoyl-CoA <=> trans-Hex-2-enoyl-CoA. Hexanoyl-CoA + FAD <=> trans-Hex-2-enoyl-CoA + FADH2 (R04751, EC 1.3.8.7). Catalysed by acyl-CoA dehydrogenase: Ssol_0883.
22. trans-Hex-2-enoyl-CoA <=> (S)-Hydroxyhexanoyl-CoA. (S)-Hydroxyhexanoyl-CoA <=> trans-Hex-2-enoyl-CoA + H2O (R04749, EC 4.2.1.17). Catalysed by enoyl-CoA hydratase: Ssol_0434.
23. (S)-Hydroxyhexanoyl-CoA <=> 3-Oxohexanoyl-CoA. Reaction R04748. No gene is listed for this step.
24. 3-Oxohexanoyl-CoA <=> Butanoyl-CoA + Acetyl-CoA. Acetyl-CoA + Butanoyl-CoA <=> CoA + 3-Oxohexanoyl-CoA (R01177, EC 2.3.1.16, 2.3.1.9). Catalysed by acetyl-CoA C-acetyltransferase: Ssol_0188, Ssol_0435, Ssol_0510, Ssol_0675, Ssol_1608, Ssol_2781, Ssol_2782; acetyl-CoA acyltransferase: Ssol_0510, Ssol_1608, Ssol_0306.
25. Butanoyl-CoA <=> Crotonoyl-CoA. Butanoyl-CoA + FAD <=> FADH2 + Crotonoyl-CoA (R01175, EC 1.3.8.7). Catalysed by acyl-CoA dehydrogenase: Ssol_0883.
26. Crotonoyl-CoA <=> (S)-3-Hydroxybutanoyl-CoA. Reaction R03026 (Ssol_0434, Ssol_0321, Ssol_0673), as in step 14 of module M00375.
27. (S)-3-Hydroxybutanoyl-CoA <=> Acetoacetyl-CoA. Reaction R01975 (Ssol_0321, Ssol_0673), as in step 15 of module M00375.
28. Acetoacetyl-CoA <=> Acetyl-CoA. Reaction R00238 (Ssol_0188, Ssol_0435, Ssol_0510, Ssol_0675, Ssol_1608, Ssol_2781, Ssol_2782, Ssol_0306), as in step 16 of module M00375.

Dicarboxylate-hydroxybutyrate cycle (module M00374, partly present)
1. Acetyl-CoA <=> Pyruvate. Reaction R01196 (Ssol_0569, Ssol_2858, Ssol_0568, Ssol_2170, Ssol_2859, Ssol_0570, Ssol_2172, Ssol_2857, Ssol_0571, Ssol_2173, Ssol_0633, Ssol_0634), as in the alternative to steps 1-3 of module M00307.
2. Pyruvate <=> Phosphoenolpyruvate. ATP + Pyruvate + H2O <=> AMP + Phosphoenolpyruvate + Orthophosphate (R00199, EC 2.7.9.2). Catalysed by pyruvate, water dikinase: Ssol_1867.
3. Phosphoenolpyruvate <=> Oxaloacetate. Orthophosphate + Oxaloacetate <=> H2O + Phosphoenolpyruvate + CO2 (R00345, EC 4.1.1.31). Catalysed by phosphoenolpyruvate carboxylase: Ssol_0074.
4. Oxaloacetate <=> (S)-Malate. Reaction R00342 (Ssol_0394), as in step 10 of module M00009.
5. (S)-Malate <=> Fumarate. Reaction R01082 (Ssol_2053), as in step 9 of module M00009.
6. Fumarate <=> Succinate. Reaction R02164 (Ssol_0170, Ssol_0171, Ssol_0172, Ssol_0173), as in step 8 of module M00009.
7. Succinate <=> Succinyl-CoA. Reaction R00405 (Ssol_0294, Ssol_0293), as in step 7 of module M00009.
8. Succinyl-CoA <=> Succinate semialdehyde. Reaction R09280 (Ssol_2908), as in step 10 of module M00375.
9. Succinate semialdehyde <=> 4-Hydroxybutanoic acid. Reaction R09281 (Ssol_1454), as in step 11 of module M00375.
10. 4-Hydroxybutanoic acid <=> 4-Hydroxybutyryl-CoA. Reaction R09279 (Ssol_2425), as in step 12 of module M00375.
11. 4-Hydroxybutyryl-CoA <=> Crotonoyl-CoA. Reaction R10782 (Ssol_0312, Ssol_0550), as in step 13 of module M00375.
12. Crotonoyl-CoA <=> (S)-3-Hydroxybutanoyl-CoA. Reaction R03026 (Ssol_0434, Ssol_0321, Ssol_0673), as in step 14 of module M00375.
13. (S)-3-Hydroxybutanoyl-CoA <=> Acetoacetyl-CoA. Reaction R01975 (Ssol_0321, Ssol_0673), as in step 15 of module M00375.
14. Acetoacetyl-CoA <=> Acetyl-CoA. Reaction R00238 (Ssol_0188, Ssol_0435, Ssol_0510, Ssol_0675, Ssol_1608, Ssol_2781, Ssol_2782, Ssol_0306), as in step 16 of module M00375.

Cobalamin biosynthesis, anaerobic, uroporphyrinogen III => sirohydrochlorin => cobyrinate a,c-diamide (module M00924, partly present)
1. Uroporphyrinogen III <=> Precorrin 2. 2 S-Adenosyl-L-methionine + Uroporphyrinogen III <=> 2 S-Adenosyl-L-homocysteine + Precorrin 2 (R03194, EC 2.1.1.107). Catalysed by uroporphyrin-III C-methyltransferase: Ssol_0240, Ssol_0704.
2. Precorrin 2 <=> Sirohydrochlorin. Precorrin 2 + NAD+ <=> Sirohydrochlorin + NADH + H+ (R03947, EC 1.3.1.76). Catalysed by precorrin-2 dehydrogenase: Ssol_1159.
3. Sirohydrochlorin <=> Cobalt-sirohydrochlorin. Sirohydrochlorin + Cobalt ion <=> Cobalt-sirohydrochlorin + 2 H+ (R05807, EC 4.99.1.3). Catalysed by sirohydrochlorin cobaltochelatase: Ssol_1387.
4. Cobalt-sirohydrochlorin <=> Cobalt-factor III. Cobalt-sirohydrochlorin + S-Adenosyl-L-methionine <=> Cobalt-factor III + S-Adenosyl-L-homocysteine (R05808, EC 2.1.1.151). Catalysed by precorrin-2/cobalt-factor-2 C20-methyltransferase: Ssol_0115.
5. Cobalt-factor III <=> Cobalt-precorrin 4. S-Adenosyl-L-methionine + Cobalt-factor III + Reduced acceptor <=> S-Adenosyl-L-homocysteine + Cobalt-precorrin 4 + Acceptor (R11580, EC 2.1.1.272). Catalysed by precorrin-3B C17-methyltransferase / cobalt-factor III methyltransferase: Ssol_0118.
6. Cobalt-precorrin 4 <=> Cobalt-precorrin 5A. Cobalt-precorrin 4 + S-Adenosyl-L-methionine <=> Cobalt-precorrin 5A + S-Adenosyl-L-homocysteine (R05810, EC 2.1.1.271). Catalysed by precorrin-4/cobalt-precorrin-4 C11-methyltransferase: Ssol_0114.
7. Cobalt-precorrin 5A <=> Cobalt-precorrin 5B. Cobalt-precorrin 5A + H2O <=> Cobalt-precorrin 5B + Acetaldehyde (R07772, EC 3.7.1.12). Catalysed by cobalt-precorrin 5A hydrolase: Ssol_0113, Ssol_1105.
8. Cobalt-precorrin 5B <=> Cobalt-precorrin 6. Cobalt-precorrin 5B + S-Adenosyl-L-methionine <=> Cobalt-precorrin 6 + S-Adenosyl-L-homocysteine (R07773, EC 2.1.1.195). Catalysed by cobalt-precorrin-5B (C1)-methyltransferase: Ssol_0117.
9. Cobalt-precorrin 6 <=> Cobalt-dihydro-precorrin 6. Reaction R05812. No gene is listed for this step.
10. Cobalt-dihydro-precorrin 6 <=> Cobalt-precorrin 7. Cobalt-dihydro-precorrin 6 + S-Adenosyl-L-methionine <=> Cobalt-precorrin 7 + S-Adenosyl-L-homocysteine + CO2 (R07774, EC 2.1.1.196). Catalysed by cobalt-precorrin-6B (C15)-methyltransferase: Ssol_0116.
11. Cobalt-precorrin 7 <=> Cobalt-precorrin 8. Cobalt-precorrin 7 + S-Adenosyl-L-methionine <=> Cobalt-precorrin 8 + S-Adenosyl-L-homocysteine (R07775, EC 2.1.1.289). Catalysed by cobalt-precorrin-7 (C5)-methyltransferase: Ssol_0112.
12. Cobalt-precorrin 8 <=> Cobyrinate (R05814, EC 5.4.99.60). Catalysed by precorrin-8X/cobalt-precorrin-8 methylmutase: Ssol_0119.
13. Cobyrinate <=> Cob(II)yrinate a,c diamide. Cobyrinate + 2 L-Glutamine + 2 ATP + 2 H2O <=> Cob(II)yrinate a,c diamide + 2 L-Glutamate + 2 ADP + 2 Orthophosphate (R05815, EC 6.3.5.11). Catalysed by cobyrinic acid a,c-diamide synthase: Ssol_1382.

De novo purine biosynthesis, PRPP + glutamine => IMP (module M00048, partly present)
1. 5-Phospho-alpha-D-ribose 1-diphosphate + L-Glutamine <=> 5-Phosphoribosylamine. 5-Phosphoribosylamine + Diphosphate + L-Glutamate <=> L-Glutamine + 5-Phospho-alpha-D-ribose 1-diphosphate + H2O (R01072, EC 2.4.2.14). Catalysed by amidophosphoribosyltransferase: Ssol_1694, Ssol_1695.
2. 5-Phosphoribosylamine <=> 5'-Phosphoribosylglycinamide. ATP + 5-Phosphoribosylamine + Glycine <=> ADP + Orthophosphate + 5'-Phosphoribosylglycinamide (R04144, EC 6.3.4.13). Catalysed by phosphoribosylamine---glycine ligase: Ssol_1696.
3. 5'-Phosphoribosylglycinamide <=> 5'-Phosphoribosyl-N-formylglycinamide. Formate + ATP + 5'-Phosphoribosylglycinamide <=> ADP + Orthophosphate + 5'-Phosphoribosyl-N-formylglycinamide (R06974, EC 6.3.1.21). Catalysed by phosphoribosylglycinamide formyltransferase 2: Ssol_1011.
4. 5'-Phosphoribosyl-N-formylglycinamide <=> 2-(Formamido)-N1-(5'-phosphoribosyl)acetamidine. ATP + 5'-Phosphoribosyl-N-formylglycinamide + L-Glutamine + H2O <=> ADP + Orthophosphate + 2-(Formamido)-N1-(5'-phosphoribosyl)acetamidine + L-Glutamate (R04463, EC 6.3.5.3). Catalysed by phosphoribosylformylglycinamidine synthase subunit PurS: Ssol_1691; phosphoribosylformylglycinamidine synthase subunit PurQ / glutaminase: Ssol_1692; phosphoribosylformylglycinamidine synthase subunit PurL: Ssol_1693.
5. 2-(Formamido)-N1-(5'-phosphoribosyl)acetamidine <=> Aminoimidazole ribotide. ATP + 2-(Formamido)-N1-(5'-phosphoribosyl)acetamidine <=> ADP + Orthophosphate + Aminoimidazole ribotide (R04208, EC 6.3.3.1). Catalysed by phosphoribosylformylglycinamidine cyclo-ligase: Ssol_1697.
6. Aminoimidazole ribotide <=> 5-Carboxyamino-1-(5-phospho-D-ribosyl)imidazole. ATP + Aminoimidazole ribotide + HCO3- <=> ADP + Orthophosphate + 5-Carboxyamino-1-(5-phospho-D-ribosyl)imidazole (R07404, EC 6.3.4.18). Catalysed by 5-(carboxyamino)imidazole ribonucleotide synthase: Ssol_2040.
7. 5-Carboxyamino-1-(5-phospho-D-ribosyl)imidazole <=> 1-(5-Phospho-D-ribosyl)-5-amino-4-imidazolecarboxylate (R07405, EC 5.4.99.18). Catalysed by 5-(carboxyamino)imidazole ribonucleotide mutase: Ssol_2039.
8. 1-(5-Phospho-D-ribosyl)-5-amino-4-imidazolecarboxylate <=> 1-(5'-Phosphoribosyl)-5-amino-4-(N-succinocarboxamide)-imidazole. ATP + 1-(5-Phospho-D-ribosyl)-5-amino-4-imidazolecarboxylate + L-Aspartate <=> ADP + Orthophosphate + 1-(5'-Phosphoribosyl)-5-amino-4-(N-succinocarboxamide)-imidazole (R04591, EC 6.3.2.6). Catalysed by phosphoribosylaminoimidazole-succinocarboxamide synthase: Ssol_1690.
9. 1-(5'-Phosphoribosyl)-5-amino-4-(N-succinocarboxamide)-imidazole <=> 1-(5'-Phosphoribosyl)-5-amino-4-imidazolecarboxamide. 1-(5'-Phosphoribosyl)-5-amino-4-(N-succinocarboxamide)-imidazole <=> Fumarate + 1-(5'-Phosphoribosyl)-5-amino-4-imidazolecarboxamide (R04559, EC 4.3.2.2). Catalysed by adenylosuccinate lyase: Ssol_1217.
10. 1-(5'-Phosphoribosyl)-5-amino-4-imidazolecarboxamide <=> 1-(5'-Phosphoribosyl)-5-formamido-4-imidazolecarboxamide. Formate + ATP + 1-(5'-Phosphoribosyl)-5-amino-4-imidazolecarboxamide <=> ADP + Orthophosphate + 1-(5'-Phosphoribosyl)-5-formamido-4-imidazolecarboxamide (R06975, EC 6.3.4.23). Catalysed by 5-formaminoimidazole-4-carboxamide-1-(beta)-D-ribofuranosyl 5'-monophosphate synthetase: Ssol_1218, Ssol_1219.
11. 1-(5'-Phosphoribosyl)-5-formamido-4-imidazolecarboxamide <=> IMP. Reaction R01127. No gene is listed for this step.

Valine/isoleucine biosynthesis, pyruvate => valine / 2-oxobutanoate => isoleucine (module M00019, partly present)
1. Pyruvate <=> (S)-2-Acetolactate. (S)-2-Acetolactate + CO2 <=> 2 Pyruvate (R00226, EC 2.2.1.6). Catalysed by acetolactate synthase I/II/III large subunit: Ssol_0947, Ssol_1643.
2. (S)-2-Acetolactate <=> 3-Hydroxy-3-methyl-2-oxobutanoic acid (R05071, EC 1.1.1.86). Catalysed by ketol-acid reductoisomerase: Ssol_1641, Ssol_2748.
3. 3-Hydroxy-3-methyl-2-oxobutanoic acid => (R)-2,3-Dihydroxy-3-methylbutanoate. (R)-2,3-Dihydroxy-3-methylbutanoate + NADP+ <=> 3-Hydroxy-3-methyl-2-oxobutanoic acid + NADPH + H+ (R04440, EC 1.1.1.86). Catalysed by ketol-acid reductoisomerase: Ssol_1641, Ssol_2748.
  Alternative to steps 2-3: (S)-2-Acetolactate => (R)-2,3-Dihydroxy-3-methylbutanoate. (R)-2,3-Dihydroxy-3-methylbutanoate + NADP+ <=> (S)-2-Acetolactate + NADPH + H+ (R04439, EC 1.1.1.86). Catalysed by ketol-acid reductoisomerase: Ssol_1641, Ssol_2748.
4. (R)-2,3-Dihydroxy-3-methylbutanoate <=> 3-Methyl-2-oxobutanoic acid. (R)-2,3-Dihydroxy-3-methylbutanoate <=> 3-Methyl-2-oxobutanoic acid + H2O (R04441, EC 4.2.1.9). Catalysed by dihydroxy-acid dehydratase: Ssol_0848.
5. 3-Methyl-2-oxobutanoic acid <=> L-Valine. Reaction R01214. No gene is listed for this step.
6. New starting compound: 2-Oxobutanoate <=> (S)-2-Aceto-2-hydroxybutanoate. Pyruvate + 2-Oxobutanoate <=> (S)-2-Aceto-2-hydroxybutanoate + CO2 (R08648, EC 2.2.1.6). Catalysed by acetolactate synthase I/II/III large subunit: Ssol_0947, Ssol_1643.
7. (S)-2-Aceto-2-hydroxybutanoate <=> (R)-3-Hydroxy-3-methyl-2-oxopentanoate (R05069, EC 1.1.1.86). Catalysed by ketol-acid reductoisomerase: Ssol_1641, Ssol_2748.
8. (R)-3-Hydroxy-3-methyl-2-oxopentanoate => (R)-2,3-Dihydroxy-3-methylpentanoate. (R)-2,3-Dihydroxy-3-methylpentanoate + NADP+ <=> (R)-3-Hydroxy-3-methyl-2-oxopentanoate + NADPH + H+ (R05068, EC 1.1.1.86). Catalysed by ketol-acid reductoisomerase: Ssol_1641, Ssol_2748.
9. (R)-2,3-Dihydroxy-3-methylpentanoate <=> (S)-3-Methyl-2-oxopentanoic acid. (R)-2,3-Dihydroxy-3-methylpentanoate <=> (S)-3-Methyl-2-oxopentanoic acid + H2O (R05070, EC 4.2.1.9). Catalysed by dihydroxy-acid dehydratase: Ssol_0848.
10. (S)-3-Methyl-2-oxopentanoic acid <=> L-Isoleucine. Reaction R02199. No gene is listed for this step.

Histidine biosynthesis, PRPP => histidine (module M00026, partly present)
1. 5-Phospho-alpha-D-ribose 1-diphosphate <=> 1-(5-Phospho-D-ribosyl)-ATP. 1-(5-Phospho-D-ribosyl)-ATP + Diphosphate <=> ATP + 5-Phospho-alpha-D-ribose 1-diphosphate (R01071, EC 2.4.2.17). Catalysed by ATP phosphoribosyltransferase: Ssol_1657.
2. 1-(5-Phospho-D-ribosyl)-ATP <=> Phosphoribosyl-AMP. 1-(5-Phospho-D-ribosyl)-ATP + H2O <=> Phosphoribosyl-AMP + Diphosphate (R04035, EC 3.6.1.31). Catalysed by phosphoribosyl-ATP pyrophosphohydrolase: Ssol_1662.
3. Phosphoribosyl-AMP <=> 5-(5-Phospho-D-ribosylaminoformimino)-1-(5-phosphoribosyl)-imidazole-4-carboxamide. Phosphoribosyl-AMP + H2O <=> 5-(5-Phospho-D-ribosylaminoformimino)-1-(5-phosphoribosyl)-imidazole-4-carboxamide (R04037, EC 3.5.4.19). Catalysed by phosphoribosyl-AMP cyclohydrolase: Ssol_1664.
4. 5-(5-Phospho-D-ribosylaminoformimino)-1-(5-phosphoribosyl)-imidazole-4-carboxamide <=> N-(5'-Phospho-D-1'-ribulosylformimino)-5-amino-1-(5''-phospho-D-ribosyl)-4-imidazolecarboxamide (R04640, EC 5.3.1.16). Catalysed by phosphoribosylformimino-5-aminoimidazole carboxamide ribotide isomerase: Ssol_1658.
5. N-(5'-Phospho-D-1'-ribulosylformimino)-5-amino-1-(5''-phospho-D-ribosyl)-4-imidazolecarboxamide <=> D-erythro-1-(Imidazol-4-yl)glycerol 3-phosphate. N-(5'-Phospho-D-1'-ribulosylformimino)-5-amino-1-(5''-phospho-D-ribosyl)-4-imidazolecarboxamide + L-Glutamine <=> D-erythro-1-(Imidazol-4-yl)glycerol 3-phosphate + 1-(5'-Phosphoribosyl)-5-amino-4-imidazolecarboxamide + L-Glutamate (R04558, EC 4.3.2.10). Catalysed by imidazole glycerol-phosphate synthase subunit HisF: Ssol_1660; imidazole glycerol-phosphate synthase subunit HisH: Ssol_1663.
6. D-erythro-1-(Imidazol-4-yl)glycerol 3-phosphate <=> 3-(Imidazol-4-yl)-2-oxopropyl phosphate. D-erythro-1-(Imidazol-4-yl)glycerol 3-phosphate <=> 3-(Imidazol-4-yl)-2-oxopropyl phosphate + H2O (R03457, EC 4.2.1.19). Catalysed by imidazoleglycerol-phosphate dehydratase: Ssol_1659.
7. 3-(Imidazol-4-yl)-2-oxopropyl phosphate <=> L-Histidinol phosphate. L-Histidinol phosphate + 2-Oxoglutarate <=> 3-(Imidazol-4-yl)-2-oxopropyl phosphate + L-Glutamate (R03243, EC 2.6.1.9). Catalysed by histidinol-phosphate aminotransferase: Ssol_1426, Ssol_1656.
8. L-Histidinol phosphate <=> L-Histidinol. Reaction R03013. No gene is listed for this step.
9. L-Histidinol <=> L-Histidinal. L-Histidinol + NAD+ <=> L-Histidinal + NADH + H+ (R03012, EC 1.1.1.23). Catalysed by histidinol dehydrogenase: Ssol_1661.
10. L-Histidinal <=> L-Histidine. L-Histidinal + H2O + NAD+ <=> L-Histidine + NADH + H+ (R01163, EC 1.1.1.23). Catalysed by histidinol dehydrogenase: Ssol_1661.

Glycolysis (Embden-Meyerhof pathway), glucose => pyruvate (module M00001, partly present)
1. alpha-D-Glucose <=> alpha-D-Glucose 6-phosphate. Reaction R01786 or R02189 or R09085. No gene is listed for this step.
2. alpha-D-Glucose 6-phosphate <=> D-Fructose 6-phosphate (R13199, EC 5.3.1.9). Catalysed by glucose/mannose-6-phosphate isomerase: Ssol_0098.
3. D-Fructose 6-phosphate <=> D-Fructose 1,6-bisphosphate. Reaction R00756 or R05805. No gene is listed for this step.
